One subsystem of GCA_014131695.1 (dienerlab/2026_strain_course), a genome-scale metabolic model of an organism or community that the file does not name: 3 reactions and 3 genes.

1. (R)-Lactate:NAD+ oxidoreductase, EC 1.1.1.28
   NAD + D-Lactate ⇌ H+ + Pyruvate + NADH  (cytosol)
   Genes: CP036346_1_1680 or CP036346_1_1771

2. L-Alanine:2-oxoglutarate aminotransferase, EC 2.6.1.2
   2-Oxoglutarate + L-Alanine ⇌ Pyruvate + L-Glutamate  (cytosol)

3. L-Glutamate:NAD+ oxidoreductase (deaminating), EC 1.4.1.2
   H2O + L-Glutamate + NAD ⇌ H+ + NH3 + 2-Oxoglutarate + NADH  (cytosol)
   Genes: CP036346_1_1811

Genes: CP036346_1_1811, CP036346_1_1680, CP036346_1_1771

Subsystem: L-alanine degradation II (to D-lactate)